# Valine, leucine and isoleucine biosynthesis - Chlamydia trachomatis L2b/Ams3
KEGG pathway ctlm00290
Organism: Chlamydia trachomatis L2b/Ams3 (Prokaryotes > Bacteria > Chlamydiota > Chlamydia)
The steps and any description are KEGG's general ones. This genome's genes are matched to them by orthology.
Class: Metabolism > Amino acid metabolism

## Reactions
* 3-Methyl-2-oxobutanoic acid => L-Valine. L-Valine + H2O + NAD+ <=> 3-Methyl-2-oxobutanoic acid + Ammonia + NADH + H+ (R01434, EC 1.4.1.9). Catalysed by leucine dehydrogenase: L2BAMS3_00821.
* (S)-3-Methyl-2-oxopentanoic acid => L-Isoleucine. L-Isoleucine + NAD+ + H2O <=> (S)-3-Methyl-2-oxopentanoic acid + Ammonia + NADH + H+ (R02196, EC 1.4.1.9). Catalysed by leucine dehydrogenase: L2BAMS3_00821.
* L-Leucine <=> 4-Methyl-2-oxopentanoate. L-Leucine + H2O + NAD+ <=> 4-Methyl-2-oxopentanoate + Ammonia + NADH + H+ (R01088, EC 1.4.1.9). Catalysed by leucine dehydrogenase: L2BAMS3_00821.

## Compounds on the reference map, across all species
Pyruvate; Acetyl-CoA; 2-Oxobutanoate; L-Leucine; 3-Methyl-2-oxobutanoic acid; L-Valine; L-Threonine; 4-Methyl-2-oxopentanoate; L-Isoleucine; (S)-3-Methyl-2-oxopentanoic acid; 2-Methylmaleate; alpha-Isopropylmalate; (R)-2-Methylmalate; 2-Isopropylmaleate; 3-Hydroxy-3-methyl-2-oxobutanoic acid; (2S)-2-Isopropyl-3-oxosuccinate; (R)-2,3-Dihydroxy-3-methylbutanoate; (2R,3S)-3-Isopropylmalate; (S)-2-Aceto-2-hydroxybutanoate; (R)-2,3-Dihydroxy-3-methylpentanoate; (S)-2-Acetolactate; D-erythro-3-Methylmalate; (R)-3-Hydroxy-3-methyl-2-oxopentanoate

## Related pathways
* Glycine, serine and threonine metabolism; Valine, leucine and isoleucine degradation; Pyruvate metabolism
